# Cardiolipin Biosynthesis CL(i-13:0/i-24:0/18:2(9Z,11Z)/a-21:0) (SMP0060506, PW061456)

Organism: Homo sapiens
Category: Metabolite Pathway / Disease

## Reactions and transport
1. NADH + Dihydroxyacetone phosphate + Hydrogen Ion => NAD + Glycerol 3-phosphate; catalysed by Glycerol-3-phosphate dehydrogenase [NAD(+)], cytoplasmic (GPD1)
2. Isotridecanoyl-CoA + Glycerol 3-phosphate => Coenzyme A + LPA(i-13:0/0:0); catalysed by Glycerol-3-phosphate acyltransferase 1, mitochondrial (GPAM)
3. Isotetracosanoyl-CoA + LPA(i-13:0/0:0) => Coenzyme A + PA(i-13:0/i-24:0); catalysed by 1-acyl-sn-glycerol-3-phosphate acyltransferase epsilon (AGPAT5)
4. Cytidine triphosphate + PA(i-13:0/i-24:0) => CDP-DG(i-13:0/i-24:0) + Pyrophosphate; catalysed by Phosphatidate cytidylyltransferase 2 (CDS2); EC 2.7.7.41
5. CDP-DG(i-13:0/i-24:0) + Glycerol 3-phosphate => Cytidine monophosphate + PGP(i-13:0/i-24:0); catalysed by CDP-diacylglycerol--glycerol-3-phosphate 3-phosphatidyltransferase, mitochondrial (PGS1); EC 2.7.8.5
6. Water + PGP(i-13:0/i-24:0) => PG(i-13:0/i-24:0) + Phosphate; catalysed by Phosphatidylglycerophosphatase and protein-tyrosine phosphatase 1 (PTPMT1)
7. PG(i-13:0/i-24:0) + CDP-DG(18:2(9Z,11Z)/a-21:0) => CL(i-13:0/i-24:0/18:2(9Z,11Z)/a-21:0) + Cytidine monophosphate; catalysed by Cardiolipin synthase (CRLS1)

## Linked pathways
Glycolysis via Dihydroxyacetone phosphate

## Proteins
Phosphatidate cytidylyltransferase 2 (CDS2, O95674); Cardiolipin synthase (CRLS1, Q9UJA2); CDP-diacylglycerol--glycerol-3-phosphate 3-phosphatidyltransferase, mitochondrial (PGS1, Q32NB8); Glycerol-3-phosphate acyltransferase 1, mitochondrial (GPAM, Q9HCL2); Glycerol-3-phosphate dehydrogenase [NAD(+)], cytoplasmic (GPD1, P21695); Phosphatidylglycerophosphatase and protein-tyrosine phosphatase 1 (PTPMT1, Q8WUK0); 1-acyl-sn-glycerol-3-phosphate acyltransferase epsilon (AGPAT5, Q9NUQ2)

## Metabolites
CDP-DG(18:2(9Z,11Z)/a-21:0); CDP-DG(i-13:0/i-24:0); CL(i-13:0/i-24:0/18:2(9Z,11Z)/a-21:0); Coenzyme A; Cytidine monophosphate; Cytidine triphosphate; Dihydroxyacetone phosphate; Glycerol 3-phosphate; Hydrogen Ion; Isotetracosanoyl-CoA; Isotridecanoyl-CoA; LPA(i-13:0/0:0); NAD; NADH; PA(i-13:0/i-24:0); PG(i-13:0/i-24:0); PGP(i-13:0/i-24:0); Phosphate; Pyrophosphate; Water

## Summary
Cardiolipin (CL) is an important component of the inner mitochondrial membrane where it constitutes about 20% of the total lipid composition. It is essential for the optimal function of numerous enzymes that are involved in mitochondrial energy metabolism. (Wikipedia) Cardiolipin biosynthesis occurs mainly in the mitochondria, but there also exists an alternative synthesis route for CDP-diacylglycerol that takes place in the endoplasmic reticulum. This second route may supplement this pathway. All membrane-localized enzymes are coloured dark green in the image. First, dihydroxyacetone phosphate (or glycerone phosphate) from glycolysis is used by the cytosolic enzyme glycerol-3-phosphate dehydrogenase [NAD(+)] to synthesize sn-glycerol 3-phosphate. Second, the mitochondrial outer membrane enzyme glycerol-3-phosphate acyltransferase esterifies an acyl-group to the sn-1 position of sn-glycerol 3-phosphate to form 1-acyl-sn-glycerol 3-phosphate (lysophosphatidic acid or LPA). Third, the enzyme 1-acyl-sn-glycerol-3-phosphate acyltransferase converts LPA into phosphatidic acid (PA or 1,2-diacyl-sn-glycerol 3-phosphate) by esterifying an acyl-group to the sn-2 position of the glycerol backbone. PA is then transferred to the inner mitochondrial membrane to continue cardiolipin synthesis. Fourth, magnesium-dependent phosphatidate cytidylyltransferase catalyzes the conversion of PA into CDP-diacylglycerol. Fifth, CDP-diacylglycerol--glycerol-3-phosphate 3-phosphatidyltransferase synthesizes phosphatidylglycerophosphate (PGP). Sixth, phosphatidylglycerophosphatase and protein-tyrosine phosphatase dephosphorylates PGP to form phosphatidylglycerol (PG). Last, cardiolipin synthase catalyzes the synthesis of cardiolipin by transferring a phosphatidyl group from a second CDP-diacylglycerol to PG. It requires a divalent metal cation cofactor. Newly synthesized cardiolipins undergo remodeling, a process carried out by the enzyme tafazzin. A mutated tafazzin gene disrupts this post-synthetic remodeling and causes Barth syndrome (BTHS), an X-linked human disease (PMID: 16973164). BTHS patients seem to lack acyl specificity and consequently, many potential cardiolipin species can exist (PMID: 16226238).

## References
PMID 16678169, PMID 21173190, PMID 22409430, PMID 18238778, PMID 16460752, PMID 24549054, PMID 7772607, PMID 14702039, PMID 17974005